Pentose phosphate pathway in Escherichia coli O157 H7 str EC536
Subsystem of AGORA2 Escherichia coli O157 H7 str EC536, a genome-scale metabolic model of Escherichia coli O157 H7 str EC536, version 2.01. It holds 24 reactions and 19 genes.

1. 5-dehydro-D-gluconate reductase, EC 1.1.1.69
   5-Dehydro-D-gluconate + proton + Nicotinamide adenine dinucleotide phosphate - reduced <-> D-gluconate + Nicotinamide adenine dinucleotide phosphate  (cytosol)

2. gluconokinase, EC 2.7.1.12
   ATP + D-gluconate -> 6-Phospho-D-gluconate + ADP + proton  (cytosol)
   Genes: EC536_RS0126900

3. 6-phosphogluconate dehydratase, EC 4.2.1.12
   6-Phospho-D-gluconate -> 2-Dehydro-3-deoxy-D-gluconate 6-phosphate + Water  (cytosol)
   Genes: 702436.3.4270_2.peg

4. 2-dehydro-3-deoxy-phosphogluconate aldolase, EC 4.1.2.14
   2-Dehydro-3-deoxy-D-gluconate 6-phosphate -> Glyceraldehyde 3-phosphate + Pyruvate  (cytosol)

5. 2-Deoxy-D-ribose-5-phosphate acetaldehyde-lyase, EC 4.1.2.4
   2-deoxy-D-ribose 5-phosphate(2-) <-> Acetaldehyde + Glyceraldehyde 3-phosphate  (cytosol)
   Genes: EC536_RS0116625

6. Transaldolase, EC 2.2.1.2
   Glyceraldehyde 3-phosphate + Sedoheptulose 7-phosphate <-> D-Erythrose 4-phosphate + D-Fructose 6-phosphate  (cytosol)
   Genes: 702436.3.4839_41.peg or 702436.3.661_41.peg

7. Sedoheptulose 1,7-bisphosphate D-glyceraldehyde-3-phosphate-lyase, EC 4.1.2.13
   Sedoheptulose 1,7-bisphosphate <-> Dihydroxyacetone phosphate + D-Erythrose 4-phosphate  (cytosol)
   Genes: (EC536_RS34235 or EC536_RS0126515) or EC536_RS0104145

8. Transketolase, EC 2.2.1.1
   D-Erythrose 4-phosphate + D-xylulose 5-phosphate(2-) <-> D-Fructose 6-phosphate + Glyceraldehyde 3-phosphate  (cytosol)
   Genes: 702436.3.4838_42.peg or 702436.3.5012_42.peg

9. Transketolase, EC 2.2.1.1
   alpha-D-Ribose 5-phosphate + D-xylulose 5-phosphate(2-) <-> Glyceraldehyde 3-phosphate + Sedoheptulose 7-phosphate  (cytosol)
   Genes: 702436.3.4838_42.peg or 702436.3.5012_42.peg

10. ATPSedoheptulose 7-phosphate 1-phosphotransferase, EC 2.7.1.11
   ATP + Sedoheptulose 7-phosphate -> ADP + proton + Sedoheptulose 1,7-bisphosphate  (cytosol)
   Genes: EC536_RS0119580

11. Phosphogluconate Dehydrogenase, EC 1.1.1.351, 1.1.1.44
   6-Phospho-D-gluconate + Nicotinamide adenine dinucleotide phosphate -> Carbon dioxide + Nicotinamide adenine dinucleotide phosphate - reduced + D-ribulose 5-phosphate(2-)  (cytosol)
   Genes: 702436.3.3010_18.peg

12. Ribulose 5-Phosphate 3-Epimerase, EC 5.1.3.1
   D-ribulose 5-phosphate(2-) <-> D-xylulose 5-phosphate(2-)  (cytosol)
   Genes: EC536_RS0120130

13. Ribose-5-Phosphate Isomerase, EC 5.3.1.6
   alpha-D-Ribose 5-phosphate <-> D-ribulose 5-phosphate(2-)  (cytosol)

14. Deoxyribokinase, EC 2.7.1.15
   ATP + 2-deoxy-D-ribose -> 2-deoxy-D-ribose 5-phosphate(2-) + ADP + proton  (cytosol)
   Genes: EC536_RS0111555

15. 2-Deoxy-D-Ribose 1-Phosphate 1, 5-Phosphomutase Ec:5.4.2.7
   2-Deoxy-D-ribose 1-phosphate <-> 2-deoxy-D-ribose 5-phosphate(2-)  (cytosol)
   Genes: EC536_RS0116635

16. Glucose dehydrogenase (ubiquinone-8 as acceptor), periplasmatic
   D-glucose [periplasm] + Water [periplasm] + Ubiquinone-8 [cytosol] -> D-gluconate [periplasm] + proton [periplasm] + Ubiquinol-8 [cytosol]

17. L-idonate 5-dehydrogenase, EC 1.1.1.264
   5-Dehydro-D-gluconate + proton + Nicotinamide adenine dinucleotide - reduced <-> L-Idonate + Nicotinamide adenine dinucleotide  (cytosol)

18. 6-Phosphogluconolactonase, EC 3.1.1.31
   6-phospho-D-glucono-1,5-lactone + Water -> 6-Phospho-D-gluconate + proton  (cytosol)
   Genes: 702436.3.34_32.peg

19. Phosphopentomutase, EC 5.4.2.-, 5.4.2.2, 5.4.2.7
   alpha-D-Ribose 1-phosphate <-> alpha-D-Ribose 5-phosphate  (cytosol)
   Genes: EC536_RS0116635

20. Phosphoribosylpyrophosphate Synthetase, EC 2.7.6.1
   ATP + alpha-D-Ribose 5-phosphate <-> AMP + proton + 5-Phospho-alpha-D-ribose 1-diphosphate  (cytosol)
   Genes: EC536_RS0118365

21. Ribokinase, EC 2.7.1.15
   ATP + D-ribose -> ADP + proton + alpha-D-Ribose 5-phosphate  (cytosol)
   Genes: EC536_RS0111555

22. D-Ribulokinase, EC 2.7.1.47
   ATP + D-ribulose -> ADP + proton + D-ribulose 5-phosphate(2-)  (cytosol)
   Genes: EC536_RS0109145

23. L-ribulokinase (L-ribulose), EC 2.7.1.16
   ATP + L-Ribulose -> ADP + proton + L-Ribulose 5-phosphate  (cytosol)
   Genes: EC536_RS0109145

24. Xylulokinase, EC 2.7.1.17
   ATP + D-xylulose -> ADP + proton + D-xylulose 5-phosphate(2-)  (cytosol)
   Genes: EC536_RS0122035

Genes: EC536_RS0111555, EC536_RS0116625, 702436.3.4270_2.peg, EC536_RS34235, EC536_RS0126515, EC536_RS0104145, 702436.3.3010_18.peg, EC536_RS0126900, EC536_RS0119580, 702436.3.34_32.peg, EC536_RS0116635, EC536_RS0118365, EC536_RS0109145, EC536_RS0120130, 702436.3.4839_41.peg, 702436.3.661_41.peg, 702436.3.4838_42.peg, 702436.3.5012_42.peg, EC536_RS0122035